One subsystem of Leptolyngbya_sp.O-77 (paromita98/RECONSTRUCTION-OF-GENOME-SCALE-METABOLIC-MODEL), a genome-scale metabolic model of an organism or community that the file does not name: 21 reactions and 4 genes.

1. Acetyl-CoA:formate C-acetyltransferase, EC 2.3.1.54
   Pyruvate + CoA → Formate + Acetyl-CoA  (cytosol)
   Genes: NZ_AP017367_1_4644460_4642262
   KEGG R00212; MetaNetX MNXR102514

2. acetaldehyde:NAD+ oxidoreductase (CoA-acetylating), EC 1.2.1.10
   NAD + CoA + Acetaldehyde ⇌ H+ + NADH + Acetyl-CoA  (cytosol)
   Genes: NZ_AP017367_1_4647429_4644823
   KEGG R00228; MetaNetX MNXR95210

3. Ethanol:NAD+ oxidoreductase, EC 1.1.1.1
   NAD + Ethanol ⇌ H+ + NADH + Acetaldehyde  (cytosol)
   Genes: NZ_AP017367_1_4647411_4644808
   KEGG R00754; MetaNetX MNXR95725

4. Glycerol:NAD+ oxidoreductase, EC 1.1.1.1
   NAD + Glycerol ⇌ H+ + NADH + D-Glyceraldehyde  (cytosol)
   Genes: NZ_AP017367_1_4647411_4644808
   KEGG R01036; MetaNetX MNXR95709

5. butanal:NAD+ oxidoreductase (CoA-acylating), EC 1.2.1.57
   NAD + CoA + Butanal ⇌ H+ + NADH + Butyryl-CoA  (cytosol)
   Genes: NZ_AP017367_1_4647429_4644829
   KEGG R01172; MetaNetX MNXR96320

6. Retinol:NAD+ oxidoreductase, EC 1.1.1.1
   NAD + Retinol ⇌ H+ + NADH + Retinal  (cytosol)
   Genes: NZ_AP017367_1_4647411_4644808
   KEGG R02124; MetaNetX MNXR103439

7. Propane-1,3-diol:NAD+ 1-oxidoreductase, EC 1.1.1.1
   H+ + NADH + Propanal ⇌ NAD + Optal  (cytosol)
   Genes: NZ_AP017367_1_4647411_4644808
   KEGG R02377; MetaNetX MNXR95727

8. Phenylethylalcohol:NAD+ oxidoreductase, EC 1.1.1.1
   NAD + 2-phenylethanol ⇌ H+ + NADH + alpha-Tolualdehyde  (cytosol)
   Genes: NZ_AP017367_1_4647411_4644808
   KEGG R02611; MetaNetX MNXR95722

9. 4-Hydroxyphenylethanol:NAD+ oxidoreductase, EC 1.1.1.1
   NAD + Tyrosol ⇌ H+ + NADH + 4-Hydroxyphenylacetaldehyde  (cytosol)
   Genes: NZ_AP017367_1_4647411_4644808
   KEGG R04304; MetaNetX MNXR108795

10. rxn03282, EC 1.1.1.1
   NAD + 5beta-Cholestane-3alpha,7alpha,26-triol ⇌ H+ + NADH + 3alpha,7alpha-Dihydroxy-5beta-cholestan-26-al  (cytosol)
   Genes: NZ_AP017367_1_4647411_4644808
   KEGG R04805; MetaNetX MNXR109129

11. 3,4-Dihydroxyphenylethyleneglycol:NAD+ oxidoreductase, EC 1.1.1.1
   NAD + 3,4-Dihydroxyphenylethyleneglycol ⇌ H+ + NADH + 3,4-Dihydroxymandelaldehyde  (cytosol)
   Genes: NZ_AP017367_1_4647411_4644808
   KEGG R04880; MetaNetX MNXR94833

12. 3-Methylbutanol:NAD(P) oxidoreductase, EC 1.1.1.1
   NAD + Isoamyl alcohol ⇌ H+ + NADH + 3-Methylbutanal  (cytosol)
   Genes: NZ_AP017367_1_4647411_4644808
   MetaNetX MNXR95720

13. 1-hydroxymethylnaphthalene:NAD+ oxidoreductase, EC 1.1.1.1
   NAD + 1-Naphthalenemethanol ⇌ H+ + NADH + 1-Naphthaldehyde  (cytosol)
   Genes: NZ_AP017367_1_4647411_4644808
   KEGG R06917; MetaNetX MNXR110642

14. (2-naphthyl)methanol:NAD+ oxidoreductase, EC 1.1.1.1
   NAD + (2-Naphthyl)methanol ⇌ H+ + NADH + 2-Naphthaldehyde  (cytosol)
   Genes: NZ_AP017367_1_4647411_4644808
   KEGG R06927; MetaNetX MNXR110652

15. propanoyl-CoA:formate C-propanoyltransferase, EC 2.3.1.54
   CoA + 2-Oxobutyrate → Formate + Propionyl-CoA  (cytosol)
   Genes: NZ_AP017367_1_4644460_4642262
   KEGG R06987; MetaNetX MNXR102135

16. Trichloroethanol:NAD+ oxidoreductase, EC 1.1.1.1
   H+ + NADH + Chloral hydrate → H2O + NAD + Trichloroethanol  (cytosol)
   Genes: NZ_AP017367_1_4647411_4644808
   KEGG R07105; MetaNetX MNXR110813

17. alcophosphamide:NAD+ oxidoreductase, EC 1.1.1.1
   H+ + NADH + Aldophosphamide ⇌ NAD + Alcophosphamide  (cytosol)
   Genes: NZ_AP017367_1_4647411_4644808
   KEGG R08281; MetaNetX MNXR111836

18. 2-phenyl-1,3-propanediol monocarbamate:NAD+ oxidoreductase, EC 1.1.1.1
   NAD + 2-Phenyl-1,3-propanediol monocarbamate ⇌ H+ + NADH + 3-Carbamoyl-2-phenylpropionaldehyde  (cytosol)
   Genes: NZ_AP017367_1_4647411_4644808
   KEGG R08306; MetaNetX MNXR111858

19. 4-hydroxy-5-phenyltetrahydro-1,3-oxazin-2-one:NAD+ oxidoreductase, EC 1.1.1.1
   NAD + 4-Hydroxy-5-phenyltetrahydro-1,3-oxazin-2-one ⇌ H+ + NADH + 5-Phenyl-1,3-oxazinane-2,4-dione  (cytosol)
   Genes: NZ_AP017367_1_4647411_4644808
   KEGG R08310; MetaNetX MNXR111862

20. trans-3-Chloro-2-propene-1-ol:NAD+ oxidoreductase, EC 1.1.1.1
   NAD + trans-3-Chloro-2-propene-1-ol ⇌ H+ + NADH + 3-Chloroallyl aldehyde  (cytosol)
   Genes: NZ_AP017367_1_4647411_4644808
   KEGG R05233; MetaNetX MNXR109409

21. cis-3-Chloro-2-propene-1-ol:NAD+ oxidoreductase, EC 1.1.1.1
   NAD + cis-3-Chloro-2-propene-1-ol ⇌ H+ + NADH + cis-3-Chloroallyl aldehyde  (cytosol)
   Genes: NZ_AP017367_1_4647411_4644808
   KEGG R05234; MetaNetX MNXR109410

Subsystem: pyruvate fermentation to ethanol I